645463.57.PATRIC.KEGGprot.bhi (csbl/cdifficile_diet_interactions): Valine, leucine and isoleucine biosynthesis
Organism: an organism or community that the file does not name
13 reactions and 7 genes.
The model file names no subsystems; reactions are grouped by the subsystem or pathway that their identifiers have in BiGG, VMH, KEGG or MetaCyc, so a group may be only a fragment of its pathway.
The model names genes by KEGG entries, such as cdc:CD196_0862. These are probably homologs, not this organism's own genes.

1. 2-Isopropylmalate Synthase, EC 2.3.3.13, 4.1.3.12
   3-Methyl-2-oxobutanoate + H2O + Acetyl-CoA → 2-Isopropylmalate + CoA + H+  (cytosol)
   Genes: cdc:CD196_0862

2. Isopropylmalate Isomerase, EC 4.2.1.33
   2-Isopropylmalate ⇌ 2-Isopropylmaleate + H2O  (cytosol)
   Genes: cdf:CD630_09900 or cdc:CD196_0864

3. Isopropylmalate Isomerase, EC 4.2.1.33
   3-Isopropylmalate ⇌ H2O + 2-Isopropylmaleate  (cytosol)
   Genes: cdf:CD630_09900 or cdc:CD196_0864

4. (R)-2-Methylmalate Hydro-Lyase, EC 4.2.1.35
   D-Citramalate ⇌ H2O + Citraconate  (cytosol)
   Genes: cdf:CD630_09900 or cdc:CD196_0864

5. 2-methylmaleate hydratase
   Citraconate + H2O ⇌ D-erythro-3-Methylmalate  (cytosol)
   Genes: cdf:CD630_09900 or cdc:CD196_0864

6. (2R,3S)-3-methylmalate:NAD+ oxidoreductase, EC 1.1.1.85
   NAD + D-erythro-3-Methylmalate → NADH + CO2 + 2-Oxobutyrate  (cytosol)
   Genes: cdc:CD196_0865

7. Acetolactate Synthase, EC 2.2.1.6
   Pyruvate + H+ + 2-Oxobutyrate ⇌ CO2 + 2-Aceto-2-hydroxybutanoate  (cytosol)
   Genes: cdc:CD196_1437

8. (S)-2-Aceto-2-hydroxybutanoate:NADP+ oxidoreductase (isomerizing), EC 1.1.1.86, 5.4.99.3
   2-Aceto-2-hydroxybutanoate ⇌ (R)-3-Hydroxy-3-methyl-2-oxopentanoate  (cytosol)
   Genes: cdc:CD196_1436

9. (R)-2,3-Dihydroxy-3-methylpentanoate:NADP+ oxidoreductase, EC 1.1.1.86
   NADP + 2,3-Dihydroxy-3-methylvalerate ⇌ NADPH + H+ + (R)-3-Hydroxy-3-methyl-2-oxopentanoate  (cytosol)
   Genes: cdc:CD196_1436

10. Dihydroxy-Acid Dehydratase, EC 4.2.1.9
   2,3-Dihydroxy-3-methylvalerate → 3MOP + H2O  (cytosol)
   Genes: cdc:CD196_1884

11. (2R,3S)-3-isopropylmalate:NAD+ oxidoreductase, EC 1.1.1.85
   NAD + 3-Isopropylmalate ⇌ 2-isopropyl-3-oxosuccinate + NADH + H+  (cytosol)
   Genes: cdc:CD196_0865

12. (S)-2-Acetolactate methylmutase, EC 1.1.1.86, 5.4.99.3
   (2S)-2-hydroxy-2-methyl-3-oxobutanoate ⇌ 2-Oxo-3-hydroxyisovalerate  (cytosol)
   Genes: cdc:CD196_1436

13. (R)-2,3-Dihydroxy-3-methylbutanoate:NADP+ oxidoreductase, EC 1.1.1.86
   NADP + 2,3-Dihydroxy-isovalerate ⇌ NADPH + H+ + 2-Oxo-3-hydroxyisovalerate  (cytosol)
   Genes: cdc:CD196_1436